Cardiolipin Biosynthesis CL(15:0/a-17:0/a-21:0/24:0) (PW306390)

Organism: Mus musculus
Category: Metabolic
Propagated by homology from PW224419

Description:
Cardiolipin (CL) is an important component of the inner mitochondrial membrane where it constitutes about 20% of the total lipid composition. It is essential for the optimal function of numerous enzymes that are involved in mitochondrial energy metabolism (Wikipedia). Cardiolipin biosynthesis occurs mainly in the mitochondria, but there also exists an alternative synthesis route for CDP-diacylglycerol that takes place in the endoplasmic reticulum. This second route may supplement this pathway. All membrane-localized enzymes are coloured dark green in the image. First, dihydroxyacetone phosphate (or glycerone phosphate) from glycolysis is used by the cytosolic enzyme glycerol-3-phosphate dehydrogenase [NAD(+)] to synthesize sn-glycerol 3-phosphate. Second, the mitochondrial outer membrane enzyme glycerol-3-phosphate acyltransferase esterifies an acyl-group to the sn-1 position of sn-glycerol 3-phosphate to form 1-acyl-sn-glycerol 3-phosphate (lysophosphatidic acid or LPA). Third, the enzyme 1-acyl-sn-glycerol-3-phosphate acyltransferase converts LPA into phosphatidic acid (PA or 1,2-diacyl-sn-glycerol 3-phosphate) by esterifying an acyl-group to the sn-2 position of the glycerol backbone. PA is then transferred to the inner mitochondrial membrane to continue cardiolipin synthesis. Fourth, magnesium-dependent phosphatidate cytidylyltransferase catalyzes the conversion of PA into CDP-diacylglycerol. Fifth, CDP-diacylglycerol--glycerol-3-phosphate 3-phosphatidyltransferase synthesizes phosphatidylglycerophosphate (PGP). Sixth, phosphatidylglycerophosphatase and protein-tyrosine phosphatase dephosphorylates PGP to form phosphatidylglycerol (PG). Last, cardiolipin synthase catalyzes the synthesis of cardiolipin by transferring a phosphatidyl group from a second CDP-diacylglycerol to PG. It requires a divalent metal cation cofactor.

Proteins:
Glycerol-3-phosphate dehydrogenase [NAD(+)], cytoplasmic (Gpd1, P13707); Glycerol-3-phosphate dehydrogenase [NAD(+)], cytoplasmic (Gpd1, Q5DTS5); 1-Acyl-sn-glycerol-3-phosphate acyltransferase epsilon (Agpat5, Q9D1E8); 1-acyl-sn-glycerol-3-phosphate acyltransferase epsilon (Agpat5, Q8CGN6); Phosphatidate cytidylyltransferase 2 (Cds2, Q99L43); Phosphatidate cytidylyltransferase 2 (Cds2, Q6NSU1); CDP-diacylglycerol--glycerol-3-phosphate 3-phosphatidyltransferase, mitochondrial (Pgs1, Q8BHF7); CDP-diacylglycerol--glycerol-3-phosphate 3-phosphatidyltransferase, mitochondrial (Pgs1, Q8R4R7); Phosphatidylglycerophosphatase and protein-tyrosine phosphatase 1 (Ptpmt1, Q66GT5); Phosphatidylglycerophosphatase and protein-tyrosine phosphatase 1 (Ptpmt1, Q9D622); Glycerol-3-phosphate acyltransferase; Cardiolipin synthase

Genes in the diagram:
Gpam, Crls1

Metabolites:
CDP-DG(15:0/15:0); Coenzyme A; Cytidine monophosphate; Cytidine triphosphate; Dihydroxyacetone phosphate; Glycerol 3-phosphate; Hydrogen Ion; LysoPA(15:0/0:0); NAD; NADH; Oleoyl-CoA; PA(15:0/15:0); PG(16:0/16:0); PGP(15:0/15:0); Phosphate; Pyrophosphate; Tetradecanoyl-CoA ; Water

Reactions among these elements:
1. Dihydroxyacetone phosphate + NADH => Glycerol 3-phosphate + NAD; catalyst: Glycerol-3-phosphate dehydrogenase [NAD(+)], cytoplasmic (Gpd1)
2. CDP-DG(15:0/15:0) + Glycerol 3-phosphate => PGP(15:0/15:0) + Cytidine monophosphate; catalyst: CDP-diacylglycerol--glycerol-3-phosphate 3-phosphatidyltransferase, mitochondrial